One subsystem of The Consensus Genome-Scale Metabolic Model of Yeast (hongzhonglu/digital_cell_course), a genome-scale metabolic model of Saccharomyces cerevisiae S288C: 12 reactions and 3 genes.

1. Methionine aminopeptidase 2 (MAP 2) (MetAP 2) (EC 3.4.11.18) (Peptidase M)
   H2O + Met-Ala <-> L-methionine + L-alanine  (vacuole)
   Genes: MAP2 or MAP1
   Note: added after new annotation (PR #142)

2. Vacuolar aminopeptidase 1 (EC 3.4.11.22) (Aminopeptidase yscI) (Leucine aminopeptidase IV) (LAPIV) (Lysosomal aminopeptidase III) (Polypeptidase) (Vacuolar aminopeptidase I)
   H2O + Ala-Gly <-> L-alanine + L-glycine  (vacuole)
   Genes: APE1
   Note: added after new annotation (PR #142)

3. Vacuolar aminopeptidase 1 (EC 3.4.11.22) (Aminopeptidase yscI) (Leucine aminopeptidase IV) (LAPIV) (Lysosomal aminopeptidase III) (Polypeptidase) (Vacuolar aminopeptidase I)
   H2O + Ala-Leu <-> L-leucine + L-alanine  (vacuole)
   Genes: APE1
   Note: added after new annotation (PR #142)

4. dipeptidase, EC 3.4.13.18
   H2O + Gly-Met -> L-methionine + L-glycine  (vacuole)
   Note: added after the Biolog update (PR #149); rhea:37323;Gly-Met_N Source

5. dipeptidase, EC 3.4.13.18
   H2O + Ala-Asp -> L-aspartate + L-alanine  (vacuole)
   Note: added after the Biolog update (PR #149); rhea:37267;Ala-Asp_N Source

6. L-alanyl-gamma-L-glutamate peptidase, EC 3.4.13.18
   H2O + Ala-Glu -> L-glutamate + L-alanine  (vacuole)
   Note: added after the Biolog update (PR #149); rhea:29335;Ala-Glu_N Source

7. cytosol nonspecific dipeptidase, EC 3.4.13.18
   H2O + Ala-Gln -> L-glutamine + L-alanine  (vacuole)
   Note: added after the Biolog update (PR #149); rhea:37275;Ala-Gln_N Source

8. Cytosol non-specific dipeptidase, EC 3.4.13.18
   H2O + Ala-His -> L-histidine + L-alanine  (vacuole)
   Note: added after the Biolog update (PR #149); rhea:37283;Ala-His_N Source

9. Cytosol non-specific dipeptidase, EC 3.4.13.18
   H2O + Ala-Thr -> L-alanine + L-threonine  (vacuole)
   Note: added after the Biolog update (PR #149); rhea:37299;Ala-Thr_N Source

10. Cytosol non-specific dipeptidase, EC 3.4.13.18
   H2O + Gly-Asn -> L-asparagine + L-glycine  (vacuole)
   Note: added after the Biolog update (PR #149); rhea:37307;Gly-Asn_N Source

11. Cytosol non-specific dipeptidase, EC 3.4.13.18
   H2O + Gly-Gln -> L-glutamine + L-glycine  (vacuole)
   Note: added after the Biolog update (PR #149); rhea:37315;Gly-Gln_N Source

12. cytosol nonspecific dipeptidase, EC 3.4.13.18
   H2O + Gly-Glu -> L-glutamate + L-glycine  (vacuole)
   Note: added after the Biolog update (PR #149); rhea:36463;Gly-Glu_N Source

Subsystem: Dipeptidases